Path2Models BMID000000140973: Ethylbenzene degradation
Organism: Allochromatium vinosum (strain ATCC 17899 / DSM 180 / NBRC 103801 / D)
1 reaction and 1 gene.
The model assigns no subsystems; reactions are grouped by the KEGG pathway of their KEGG reaction, so a group may be only a fragment of its pathway. Arrows are two-way because the pipeline did not curate directions.

1. R05440, EC 1.14.12.-
   H(+) + NADH(2-) + ethylbenzene + dioxygen ⇌ cis-1,2-dihydro-3-ethylcatechol + NAD(+)  (intracellular)
   Genes: Alvin_0689